# Cardiolipin Biosynthesis CL(18:4(6Z,9Z,12Z,15Z)/18:2(9Z,12Z)/22:5(7Z,10Z,13Z,16Z,19Z)/20:4(5Z,8Z,11Z,14Z)) (SMP0660587)

Organism: Rattus norvegicus
Category: Metabolite Pathway / Metabolic

## Summary
Cardiolipin (CL) is an important component of the inner mitochondrial membrane where it constitutes about 20% of the total lipid composition. It is essential for the optimal function of numerous enzymes that are involved in mitochondrial energy metabolism (Wikipedia). Cardiolipin biosynthesis occurs mainly in the mitochondria, but there also exists an alternative synthesis route for CDP-diacylglycerol that takes place in the endoplasmic reticulum. This second route may supplement this pathway. All membrane-localized enzymes are coloured dark green in the image. First, dihydroxyacetone phosphate (or glycerone phosphate) from glycolysis is used by the cytosolic enzyme glycerol-3-phosphate dehydrogenase [NAD(+)] to synthesize sn-glycerol 3-phosphate. Second, the mitochondrial outer membrane enzyme glycerol-3-phosphate acyltransferase esterifies an acyl-group to the sn-1 position of sn-glycerol 3-phosphate to form 1-acyl-sn-glycerol 3-phosphate (lysophosphatidic acid or LPA). Third, the enzyme 1-acyl-sn-glycerol-3-phosphate acyltransferase converts LPA into phosphatidic acid (PA or 1,2-diacyl-sn-glycerol 3-phosphate) by esterifying an acyl-group to the sn-2 position of the glycerol backbone. PA is then transferred to the inner mitochondrial membrane to continue cardiolipin synthesis. Fourth, magnesium-dependent phosphatidate cytidylyltransferase catalyzes the conversion of PA into CDP-diacylglycerol. Fifth, CDP-diacylglycerol--glycerol-3-phosphate 3-phosphatidyltransferase synthesizes phosphatidylglycerophosphate (PGP). Sixth, phosphatidylglycerophosphatase and protein-tyrosine phosphatase dephosphorylates PGP to form phosphatidylglycerol (PG). Last, cardiolipin synthase catalyzes the synthesis of cardiolipin by transferring a phosphatidyl group from a second CDP-diacylglycerol to PG. It requires a divalent metal cation cofactor.

## References
PMID 15057822, PMID 22673903, PMID 15489334, PMID 15632090